Pyrimidine metabolism in Bacteroidales bacterium UBA1232
Subsystem of 1950400.0 (lanl/friendlyNets), a genome-scale metabolic model of Bacteroidales bacterium UBA1232. It holds 46 reactions and 20 genes.
The model file names no subsystems; reactions are grouped by the subsystem or pathway that their identifiers have in BiGG, VMH, KEGG or MetaCyc, so a group may be only a fragment of its pathway.

1. ATP:CMP phosphotransferase, EC 2.7.4.14, 2.7.4.25
   ATP + CMP + H+ <=> ADP + CDP  (cytosol)
   Genes: MDA3823720.1

2. ATP:CDP phosphotransferase, EC 2.7.4.6
   ATP + CDP => ADP + CTP  (cytosol)

3. CTP aminohydrolase, EC 3.5.4.13
   H2O + CTP + H+ => NH3 + UTP  (cytosol)
   Genes: MDA3821865.1

4. Uridine triphosphate pyrophosphohydrolase, EC 3.6.1.19, 3.6.1.8
   H2O + UTP => PPi + 2 H+ + UMP  (cytosol)
   Genes: MDA3821588.1

5. dATP:uridine 5'-phosphotransferase, EC 2.7.1.48
   dATP + Uridine <=> dADP + H+ + UMP  (cytosol)
   Genes: MDA3821784.1

6. Uridine 5'-monophosphate phosphohydrolase, EC 3.1.3.5
   H2O + UMP => Phosphate + Uridine  (cytosol)
   Genes: MDA3823972.1 or MDA3823468.1

7. dTTP:uridine 5'-phosphotransferase, EC 2.7.1.48
   Uridine + TTP => H+ + UMP + dTDP  (cytosol)
   Genes: MDA3821784.1

8. dGTP:uridine 5'-phosphotransferase, EC 2.7.1.48
   dGTP + Uridine <=> H+ + UMP + dGDP  (cytosol)
   Genes: MDA3821784.1

9. ATP:UMP phosphotransferase, EC 2.7.4.14, 2.7.4.22, 2.7.4.4
   ATP + H+ + UMP <=> ADP + UDP  (cytosol)
   Genes: MDA3822902.1

10. dCTP:uridine 5'-phosphotransferase, EC 2.7.1.48
   Uridine + dCTP <=> H+ + UMP + dCDP  (cytosol)
   Genes: MDA3821784.1

11. dUTP:uridine 5'-phosphotransferase, EC 2.7.1.48
   Uridine + dUTP <=> H+ + UMP + dUDP  (cytosol)
   Genes: MDA3821784.1

12. ITP:uridine 5'-phosphotransferase, EC 2.7.1.48
   ITP + Uridine <=> IDP + H+ + UMP  (cytosol)
   Genes: MDA3821784.1

13. dUTP:cytidine 5'-phosphotransferase, EC 2.7.1.48
   dUTP + Cytidine <=> dUDP + CMP + H+  (cytosol)
   Genes: MDA3821784.1

14. ATP:dCMP phosphotransferase, EC 2.7.4.14, 2.7.4.25
   dCMP + ATP + H+ <=> dCDP + ADP  (cytosol)
   Genes: MDA3823720.1

15. dCTP:cytidine 5'-phosphotransferase, EC 2.7.1.48
   dCTP + Cytidine <=> CMP + H+ + dCDP  (cytosol)
   Genes: MDA3821784.1

16. dGTP:cytidine 5'-phosphotransferase, EC 2.7.1.48
   dGTP + Cytidine <=> CMP + H+ + dGDP  (cytosol)
   Genes: MDA3821784.1

17. ATP:dTDP phosphotransferase, EC 2.7.4.6
   ATP + dTDP => ADP + TTP  (cytosol)

18. dTTP:cytidine 5'-phosphotransferase, EC 2.7.1.48
   TTP + Cytidine => CMP + H+ + dTDP  (cytosol)
   Genes: MDA3821784.1

19. UTP:uridine 5'-phosphotransferase, EC 2.7.1.48
   UTP + Uridine => UDP + H+ + UMP  (cytosol)
   Genes: MDA3821784.1

20. GTP:uridine 5'-phosphotransferase, EC 2.7.1.48
   GTP + Uridine => GDP + H+ + UMP  (cytosol)
   Genes: MDA3821784.1

21. ATP:uridine 5'-phosphotransferase, EC 2.7.1.48
   ATP + Uridine => ADP + H+ + UMP  (cytosol)
   Genes: MDA3821784.1

22. dATP:cytidine 5'-phosphotransferase, EC 2.7.1.48
   dATP + Cytidine <=> CMP + H+ + dADP  (cytosol)
   Genes: MDA3821784.1

23. UTP:L-glutamine amido-ligase (ADP-forming), EC 6.3.4.2
   H2O + ATP + L-Glutamine + UTP => ADP + Phosphate + L-Glutamate + CTP + 2 H+  (cytosol)
   Genes: MDA3824074.1

24. CTP diphosphohydrolase (diphosphate-forming), EC 3.6.1.-, 3.6.1.65, 3.6.1.8
   H2O + CTP => PPi + CMP + 2 H+  (cytosol)
   Genes: MDA3821588.1

25. UTP:ammonia ligase(ADP-forming), EC 6.3.4.2
   ATP + NH3 + UTP => ADP + Phosphate + CTP + 2 H+  (cytosol)
   Genes: MDA3824074.1

26. UTP:cytidine 5'-phosphotransferase, EC 2.7.1.48
   UTP + Cytidine => UDP + CMP + H+  (cytosol)
   Genes: MDA3821784.1

27. orotidine-5'-phosphate carboxy-lyase (UMP-forming), EC 4.1.1.23
   Orotidylic acid + H+ => UMP + CO2  (cytosol)
   Genes: MDA3823081.1

28. (S)-Dihydroorotate amidohydrolase, EC 3.5.2.3
   H2O + S-Dihydroorotate <=> N-Carbamoyl-L-aspartate + H+  (cytosol)
   Genes: MDA3823709.1

29. Cytidine-5'-monophosphate phosphohydrolase, EC 3.1.3.5, 3.1.3.91
   H2O + CMP => Phosphate + Cytidine  (cytosol)
   Genes: MDA3823468.1 or MDA3823972.1

30. GTP:cytidine 5'-phosphotransferase, EC 2.7.1.-, 2.7.1.48
   GTP + Cytidine => GDP + CMP + H+  (cytosol)
   Genes: MDA3821784.1

31. ATP:cytidine 5'-phosphotransferase, EC 2.7.1.-, 2.7.1.213, 2.7.1.48
   ATP + Cytidine => ADP + CMP + H+  (cytosol)
   Genes: MDA3821784.1

32. hydrogen-carbonate:L-glutamine amido-ligase (ADP-forming, carbamate-phosphorylating), EC 6.3.5.5
   H2O + 2 ATP + L-Glutamine + H2CO3 => 2 ADP + Phosphate + L-Glutamate + 2 H+ + Carbamoylphosphate  (cytosol)
   Genes: (MDA3821499.1 or MDA3823708.1) and MDA3824177.1

33. Carbamoyl-phosphate:L-aspartate carbamoyltransferase, EC 2.1.3.2
   L-Aspartate + Carbamoylphosphate => Phosphate + H+ + N-Carbamoyl-L-aspartate  (cytosol)
   Genes: MDA3821112.1

34. dCTP aminohydrolase, EC 3.5.4.13
   H2O + H+ + dCTP => NH3 + dUTP  (cytosol)
   Genes: MDA3821865.1

35. dUTP nucleotidohydrolase, EC 3.6.1.19, 3.6.1.23
   H2O + dUTP => PPi + 2 H+ + dUMP  (cytosol)
   Genes: MDA3822974.1

36. 2'-Deoxyuridine 5'-monophosphate phosphohydrolase, EC 3.1.3.5
   H2O + dUMP => Phosphate + Deoxyuridine  (cytosol)
   Genes: MDA3823972.1 or MDA3823468.1 or MDA3823972.1

37. deoxyuridine:orthophosphate 2-deoxy-D-ribosyltransferase, EC 2.4.2.1, 2.4.2.23, 2.4.2.3
   Phosphate + Deoxyuridine <=> Uracil + deoxyribose-1-phosphate  (cytosol)
   Genes: MDA3821671.1

38. UMP:diphosphate phospho-alpha-D-ribosyltransferase, EC 2.4.2.9
   Uracil + PRPP => PPi + H+ + UMP  (cytosol)
   Genes: MDA3821113.1 and MDA3823809.1

39. NADPH:oxidized-thioredoxin oxidoreductase, EC 1.6.4.5, 1.8.1.9
   NADPH + H+ + trdox <=> NADP + trdrd  (cytosol)
   Genes: MDA3821547.1

40. ATP:UDP phosphotransferase, EC 2.7.4.6
   ATP + UDP => ADP + UTP  (cytosol)

41. 2'-Deoxycytidine 5'-monophosphate phosphohydrolase, EC 3.1.3.-, 3.1.3.5
   H2O + dCMP => Deoxycytidine + Phosphate  (cytosol)
   Genes: MDA3823468.1 or MDA3823972.1

42. ATP:deoxycitidine 5'-phosphotransferase, EC 2.7.1.145, 2.7.1.74
   ATP + Deoxycytidine => ADP + H+ + dCMP  (cytosol)

43. dCMP aminohydrolase, EC 3.5.4.12
   H2O + H+ + dCMP => dUMP + NH3  (cytosol)
   Genes: MDA3821152.1

44. Thymidylate 5'-phosphohydrolase, EC 3.1.3.35, 3.1.3.5
   dTMP + H2O => Phosphate + Thymidine  (cytosol)
   Genes: MDA3823972.1 or MDA3823468.1

45. ATP:thymidine 5'-phosphotransferase, EC 2.7.1.21
   ATP + Thymidine => ADP + H+ + dTMP  (cytosol)

46. ATP:dTMP phosphotransferase, EC 2.7.4.12, 2.7.4.13, 2.7.4.9
   ATP + H+ + dTMP => ADP + dTDP  (cytosol)